Pentose and glucuronate interconversions in an organism or community that the file does not name
Subsystem of SRR9274595.asm1 (Gibbons-Lab/2021_microbiome_course_data), a genome-scale metabolic model of an organism or community that the file does not name. It holds 6 reactions and 3 genes.
The model file names no subsystems; reactions are grouped by the subsystem or pathway that their identifiers have in BiGG, VMH, KEGG or MetaCyc, so a group may be only a fragment of its pathway.

- Alpha-L-Arabinan (3 subunits) + 2 H2O → 3 L-Arabinose in the extracellular space. Alpha-N-arabinofuranosidase, encoded by k141_39_44. MetaNetX MNXR95166.
- D-Arabitol [extracellular space] + H+ [extracellular space] → D-Arabitol [cytosol] + H+ [cytosol]. D-arabinitol transport in via proton symporter, encoded by k141_60_159. MetaNetX MNXR95189.
- D-Arabitol + Nicotinamide adenine dinucleotide ⇌ H+ + Nicotinamide adenine dinucleotide - reduced + D-Xylulose in the cytosol. D-arabitol dehydrogenase (EC 1.1.1.11), no gene assigned. Rhea 17921, 17922; KEGG R05604; MetaNetX MNXR95188.
- L-Arabinose + H+ + Nicotinamide adenine dinucleotide phosphate - reduced → L Arabinitol + Nicotinamide adenine dinucleotide phosphate in the cytosol. Arabinose reductase (EC 1.1.1.2, 1.1.1.21), encoded by k141_44_45. MetaNetX MNXR95911.
- H+ [extracellular space] + Ribitol [extracellular space] → H+ [cytosol] + Ribitol [cytosol]. Ribitol transport in via proton symporter, encoded by k141_60_159. MetaNetX MNXR104121.
- Nicotinamide adenine dinucleotide + Ribitol ⇌ H+ + Nicotinamide adenine dinucleotide - reduced + D-Ribulose in the cytosol. Ribitol dehydrogenase (EC 1.1.1.56), no gene assigned. Rhea 20053, 20054; KEGG R01895; MetaNetX MNXR103437.

Genes: k141_39_44, k141_60_159, k141_44_45